One subsystem of AGORA2 Pseudomonas aeruginosa MPAO1 P1, a genome-scale metabolic model of Pseudomonas aeruginosa MPAO1 P1, version 2.01: 77 reactions and 61 genes.
Reactions are grouped by the subsystem they have in other AGORA2 strains.

- AMP + ATP ⇌ 2 ADP in the cytoplasm. Adenylate Kinase (EC 2.7.4.3), encoded by 1131757.3.3126_17.peg. Rhea 12976; KEGG R00127; MetaNetX MNXR95450.
- AMP + GTP ⇌ ADP + GDP in the cytoplasm. Adentylate Kinase (GTP) (EC 2.7.4.10, 2.7.4.4), encoded by 1131757.3.3126_17.peg. MetaNetX MNXR95452.
- ATP → 3,5-cyclic AMP(1-) + Diphosphate in the cytoplasm. Adenylate Cyclase (EC 4.6.1.1), encoded by O1O_RS44785 or O1O_RS55765 or WP_003115517.1 or O1O_RS47600 or WP_003114341.1 or O1O_RS50830 or WP_003114341.1 or O1O_RS50830 or O1O_RS47600 or O1O_RS55765 or WP_003115517.1 or O1O_RS44785. Rhea 15392; KEGG R00089; MetaNetX MNXR95444.
- 3,5-cyclic AMP(1-) + Water → AMP + proton in the cytoplasm. 3, 5-Cyclic-Nucleotide Phosphodiesterase (EC 3.1.4.17, 3.1.4.53), encoded by O1O_RS46065. Rhea 25280; KEGG R00191; MetaNetX MNXR95886.
- ADPribose + Water → AMP + 2 proton + alpha-D-Ribose 5-phosphate in the cytoplasm. ADPribose Diphosphatase (EC 3.6.1.13), encoded by O1O_RS46055 or O1O_RS51745. MetaNetX MNXR95480.
- L-aspartate + GTP + IMP → N6-(1,2-Dicarboxyethyl)-AMP + GDP + 2 proton + hydrogenphosphate in the cytoplasm. Adenylosuccinate Synthase (EC 6.3.4.4), encoded by 1131757.3.3369.peg. Rhea 15756; KEGG R01135; MetaNetX MNXR95495.
- AMP + Water → Adenine + alpha-D-Ribose 5-phosphate in the cytoplasm. AMP nucleosidase (EC 3.2.2.4), encoded by WP_003093138.1 or O1O_RS50620. MetaNetX MNXR68363.
- Adenosine + hydrogenphosphate ⇌ Adenine + alpha-D-Ribose 1-phosphate in the cytoplasm. Purine-Nucleoside Phosphorylase (Adenosine) (EC 2.4.2.1), encoded by O1O_RS36610. Rhea 27645; KEGG R01561; MetaNetX MNXR103343.
- hydrogenphosphate + xanthosine ⇌ alpha-D-Ribose 1-phosphate + Xanthine in the cytoplasm. Purine-Nucleoside Phosphorylase (Xanthosine) (EC 2.4.2.-, 2.4.2.1), encoded by O1O_RS36610. Rhea 27641; KEGG R02297; MetaNetX MNXR103349.
- P(1),P(4)-bis(5-adenosyl) tetraphosphate(4-) + Water → 2 ADP + 2 proton in the cytoplasm. Ap4A hydrolase (EC 3.6.1.41), encoded by O1O_RS38945. MetaNetX MNXR734.
- Water + adenosine 3,5-bismonophosphate(4-) → AMP + hydrogenphosphate in the cytoplasm. 3, 5-Bisphosphate Nucleotidase (EC 3.1.3.7, 3.1.3.97), encoded by O1O_RS47775. Rhea 10043; KEGG R00188; MetaNetX MNXR96321.
- 3,5-Cyclic nucleotide + Water ⇌ Nucleoside 5-phosphate in the cytoplasm. 3,5-Cyclic-nucleotide 5-nucleotidohydrolase, encoded by O1O_RS46065.
- ATP + CMP ⇌ ADP + CDP in the cytoplasm. Cytidylate Kinase (CMP) (EC 2.7.4.14, 2.7.4.25), encoded by O1O_RS41075 or WP_003106707.1. Rhea 11603; KEGG R00512; MetaNetX MNXR97047.
- AMP + CTP ⇌ ADP + CDP in the cytoplasm. adenylate kinase (CTP), encoded by 1131757.3.3126_17.peg.
- ATP + CDP ⇌ ADP + CTP in the cytoplasm. Nucleoside-Diphosphate Kinase (ATP:CDP) (EC 2.7.4.6), encoded by O1O_RS44415 or WP_003092811.1. Rhea 25240; KEGG R00570; MetaNetX MNXR101936.
- CTP + Water + proton → Ammonium + UTP in the cytoplasm. dCTP deaminase (EC 3.5.4.13), encoded by O1O_RS45735 or WP_003092017.1. MetaNetX MNXR82167.
- ATP + Ammonium + UTP → ADP + CTP + 2 proton + hydrogenphosphate in the cytoplasm. CTP Synthase (NH3) (EC 6.3.4.2), encoded by O1O_RS45275 or O1O_RS36040 or WP_003092065.1. Rhea 16600; KEGG R00571; MetaNetX MNXR96944.
- CTP + Reduced thioredoxin → dCTP + Water + Oxidized thioredoxin in the cytoplasm. ribonucleoside-triphosphate reductase (CTP) (EC 1.17.4.2), encoded by O1O_RS56780. KEGG R02022; MetaNetX MNXR104076.
- AMP + dCTP ⇌ ADP + dCDP in the cytoplasm. adenylate kinase (dCTP), encoded by 1131757.3.3126_17.peg.
- ATP + dCMP ⇌ ADP + dCDP in the cytoplasm. Cytidylate Kinase (dCMP) (EC 2.7.4.13, 2.7.4.14, 2.7.4.25), encoded by O1O_RS41075 or WP_003106707.1. Rhea 25097; KEGG R01665; MetaNetX MNXR97053.
- ATP + dCDP ⇌ ADP + dCTP in the cytoplasm. Nucleoside-Diphosphate Kinase (ATP:dCDP) (EC 2.7.4.6), encoded by O1O_RS44415 or WP_003092811.1. Rhea 27681; KEGG R02326; MetaNetX MNXR101939.
- dCTP + Water + proton → dUTP + Ammonium in the cytoplasm. dCTP deaminase (EC 3.5.4.13), encoded by O1O_RS45735 or WP_003092017.1. Rhea 22683; KEGG R02325; MetaNetX MNXR97201.
- AMP + dUTP ⇌ ADP + dUDP in the cytoplasm. adenylate kinase (dUTP), encoded by 1131757.3.3126_17.peg.
- ATP + dUDP ⇌ ADP + dUTP in the cytoplasm. Nucleoside-Diphosphate Kinase (ATP:dUDP) (EC 2.7.4.6), encoded by O1O_RS44415 or WP_003092811.1. Rhea 28585; KEGG R02331; MetaNetX MNXR101938.
- ATP + dUMP ⇌ ADP + dUDP in the cytoplasm. ATP:dUMP Phosphotransferase (EC 3.2.1.18), encoded by WP_003098317.1 or O1O_RS38180 or O1O_RS51140. MetaNetX MNXR70065.
- ATP + UDP ⇌ ADP + UTP in the cytoplasm. Nucleoside-Diphosphate Kinase (ATP:UDP) (EC 2.7.4.6), encoded by 1131757.3.2995_16.peg. Rhea 25101; KEGG R00156; MetaNetX MNXR101935.
- Reduced thioredoxin + UTP → dUTP + Water + Oxidized thioredoxin in the cytoplasm. ribonucleoside-triphosphate reductase (UTP) (EC 1.17.4.2), encoded by O1O_RS56780. KEGG R02023; MetaNetX MNXR104079.
- AMP + UTP ⇌ ADP + UDP in the cytoplasm. Uridine triphosphate:AMP phosphotransferase (EC 2.7.4.10), encoded by 1131757.3.3126_17.peg. MetaNetX MNXR73615.
- CDP + Reduced thioredoxin → dCDP + Water + Oxidized thioredoxin in the cytoplasm. Ribonucleoside-Diphosphate Reductase (CDP) (EC 1.17.4.1), encoded by O1O_RS31715 or O1O_RS31710. KEGG R02024; MetaNetX MNXR104064.
- ATP + dGMP ⇌ ADP + dGDP in the cytoplasm. Deoxyguanylate Kinase (dGMP:ATP) (EC 2.7.4.12, 2.7.4.13, 2.7.4.8), encoded by O1O_RS51140 or WP_003098317.1 or O1O_RS38180 or WP_003098317.1 or O1O_RS38180 or O1O_RS51140. Rhea 12700; KEGG R02090; MetaNetX MNXR97320.
- AMP + dGTP ⇌ ADP + dGDP in the cytoplasm. adenylate kinase (dGTP), encoded by 1131757.3.3126_17.peg.
- ATP + dGDP ⇌ ADP + dGTP in the cytoplasm. Nucleoside-Diphosphate Kinase (ATP:dGDP) (EC 2.7.4.6), encoded by O1O_RS44415 or WP_003092811.1. Rhea 27693; KEGG R01857; MetaNetX MNXR96118.
- dGTP + Water → Deoxyguanosine + triphosphate(5-) in the cytoplasm. Nucleoside triphosphate tripolyhydrolase (EC 3.1.5.1), encoded by WP_003091265.1 or WP_003112492.1. MetaNetX MNXR69563.
- AMP + triphosphate(5-) ⇌ ADP + Diphosphate in the cytoplasm. adenylate kinase (Inorganic triphosphate) (EC 2.7.4.3), encoded by O1O_RS45030 or WP_003092485.1. MetaNetX MNXR480.
- ATP + Deoxyuridine → ADP + dUMP + proton in the cytoplasm. Deoxyuridine Kinase (ATP:Deoxyuridine) (EC 2.7.1.145, 2.7.1.21), encoded by WP_003112412.1. Rhea 28209; KEGG R02099; MetaNetX MNXR97817.
- dUMP + 5,10-Methylenetetrahydrofolate → 7,8-Dihydrofolate + dTMP in the cytoplasm. Thymidylate Synthase (EC 2.1.1.45), encoded by 1131757.3.1414_20.peg. KEGG R02101; MetaNetX MNXR104889.
- ATP + dTMP → ADP + dTDP in the cytoplasm. DTMP Kinase (EC 2.7.4.12, 2.7.4.13, 2.7.4.9), encoded by WP_003091125.1 or O1O_RS46995. Rhea 13520; KEGG R02094; MetaNetX MNXR97804.
- AMP + dTTP ⇌ ADP + dTDP in the cytoplasm. adenylate kinase (dTTP), encoded by 1131757.3.3126_17.peg.
- ATP + dTDP ⇌ ADP + dTTP in the cytoplasm. Nucleoside-Diphosphate Kinase (ATP:dTDP) (EC 2.7.4.6), encoded by O1O_RS44415 or WP_003092811.1. Rhea 27685; KEGG R02093; MetaNetX MNXR101937.
- Deoxyuridine + hydrogenphosphate ⇌ 2-Deoxy-D-ribose 1-phosphate + uracil in the cytoplasm. Deoxyuridine Phosphorylase (EC 2.4.2.1, 2.4.2.2, 2.4.2.3, 2.4.2.4), encoded by O1O_RS36610. Rhea 22827; KEGG R02484; MetaNetX MNXR97818.
- GTP + 3 Water ⇌ 2-Amino-5-formylamino-6-(5-phosphoribosylamino)pyrimidin-4(3H)-one + proton + 2 hydrogenphosphate in the cytoplasm. GTP 8,9-hydrolase (phosphate-forming), encoded by WP_003112635.1.
- Water + IMP + Nicotinamide adenine dinucleotide → proton + Nicotinamide adenine dinucleotide - reduced + Xanthosine 5-phosphate in the cytoplasm. IMP Dehydrogenase (EC 1.1.1.205), encoded by 1131757.3.3035_19.peg. Rhea 11711; KEGG R01130; MetaNetX MNXR100830.
- ATP + L-glutamine + Water + Xanthosine 5-phosphate → AMP + L-glutamate + GMP + 2 proton + Diphosphate in the cytoplasm. GMP Synthase (EC 6.3.5.2), encoded by 1131757.3.3034_17.peg. Rhea 11683; KEGG R01231; MetaNetX MNXR100384.
- ATP + GMP ⇌ ADP + GDP in the cytoplasm. Guanylate Kinase (GMP:ATP) (EC 2.7.4.8), encoded by O1O_RS51140 or WP_003098317.1 or O1O_RS38180 or O1O_RS51140 or O1O_RS38180 or WP_003098317.1. Rhea 20783; KEGG R00332; MetaNetX MNXR100144.
- dATP + GMP ⇌ dADP + GDP in the cytoplasm. guanylate kinase (GMPdATP) (EC 2.7.4.8), encoded by O1O_RS51140 or O1O_RS38180 or WP_003098317.1. MetaNetX MNXR69139.
- AMP + dATP ⇌ ADP + dADP in the cytoplasm. adenylate kinase (dATP), encoded by 1131757.3.3126_17.peg.
- ATP + dADP ⇌ ADP + dATP in the cytoplasm. Nucleoside-Diphosphate Kinase (ATP:dADP) (EC 2.7.4.6), encoded by O1O_RS44415 or WP_003092811.1. Rhea 27677; KEGG R01137; MetaNetX MNXR101940.
- ATP + dAMP(2-) ⇌ ADP + dADP in the cytoplasm. ATP:AMP Phosphotransferase Ec:2.7.4.11, encoded by O1O_RS45030 or WP_003092485.1. MetaNetX MNXR68634.
- GMP + Water → Guanosine + hydrogenphosphate in the cytoplasm. 5-Nucleotidase (GMP) (EC 3.1.3.5), encoded by WP_003114659.1. Rhea 27717; KEGG R01227; MetaNetX MNXR100381.
- Guanosine + Water → Guanine + D-ribose in the cytoplasm. Guanosine ribohydrolase (EC 3.2.2.1), encoded by O1O_RS33390. MetaNetX MNXR69180.
- Guanosine + Water + proton ⇌ Ammonium + xanthosine in the cytoplasm. Guanosine Aminohydrolase (EC 3.5.4.15), encoded by WP_003095888.1 or O1O_RS57810. KEGG R02145; MetaNetX MNXR105466.
- Water + xanthosine → D-ribose + Xanthine in the cytoplasm. Xanthosine hydrolase (EC 3.2.2.8), encoded by O1O_RS33390. MetaNetX MNXR70077.
- Water + Xanthosine 5-phosphate → hydrogenphosphate + xanthosine in the cytoplasm. 5-Nucleotidase (XMP) (EC 3.1.3.5), encoded by WP_003114659.1. Rhea 28533; KEGG R02719; MetaNetX MNXR102029.
- Water + Inosine → Hypoxanthine + D-ribose in the cytoplasm. Inosine hydrolase (EC 3.2.2.8), encoded by O1O_RS33390. MetaNetX MNXR69281.
- Water + Hypoxanthine + Nicotinamide adenine dinucleotide → proton + Nicotinamide adenine dinucleotide - reduced + Xanthine in the cytoplasm. hypoxanthine dehydrogenase (EC 1.17.1.4), encoded by O1O_RS56720 or O1O_RS54250 or O1O_RS54245 or O1O_RS54245. Rhea 24673; KEGG R01768; MetaNetX MNXR100747.
- ATP + GDP ⇌ ADP + GTP in the cytoplasm. Nucleoside-Diphosphate Kinase (ATP:GDP) (EC 2.7.4.6), encoded by O1O_RS44415 or WP_003092811.1. Rhea 27689; KEGG R00330; MetaNetX MNXR96119.
- ATP + dIDP ⇌ ADP + dITP(4-) in the cytoplasm. Nucleoside-Diphosphate Kinase (ATP:DIDP) (EC 2.7.4.6), encoded by WP_003092811.1. Rhea 30942; KEGG R03530; MetaNetX MNXR101934.
- ATP + Nucleoside phosphate ⇌ ADP + Nucleoside diphosphate in the cytoplasm. ATP:nucleoside-phosphate phosphotransferase, encoded by O1O_RS51140 or WP_003098317.1 or O1O_RS38180.
- dAMP(2-) + Water → 2-deoxyadenosine + hydrogenphosphate in the cytoplasm. 5-Nucleotidase (dAMP) (EC 3.1.3.5, 3.1.3.89), encoded by WP_003114659.1. Rhea 29374; KEGG R02088; MetaNetX MNXR102036.
- 2-deoxyadenosine + Water + proton → Deoxyinosine + Ammonium in the cytoplasm. Deoxyadenosine Deaminase (EC 3.5.4.4), encoded by O1O_RS33410 or WP_003112641.1. Rhea 28193; KEGG R02556; MetaNetX MNXR97076.
- AMP + Water → Adenosine + hydrogenphosphate in the cytoplasm. 5-Nucleotidase (AMP) (EC 3.1.3.5), encoded by WP_003114659.1. Rhea 29378; KEGG R00183; MetaNetX MNXR102037.
- Adenosine + ATP → ADP + AMP + proton in the cytoplasm. Adenosine Kinase (EC 2.7.1.20, 2.7.1.74), encoded by O1O_RS35600 or WP_003112838.1. Rhea 20827; KEGG R00185; MetaNetX MNXR95456.
- dGMP + Water → Deoxyguanosine + hydrogenphosphate in the cytoplasm. 5-Nucleotidase (dGMP) (EC 3.1.3.5, 3.1.3.89), encoded by WP_003114659.1. Rhea 29382; KEGG R01968; MetaNetX MNXR102038.
- 3,5-cyclic GMP(1-) + Water → GMP + proton in the cytoplasm. 3, 5-Cyclic-Nucleotide Phosphodiesterase (EC 3.1.4.17, 3.1.4.35), encoded by O1O_RS46065. Rhea 16960; KEGG R01234; MetaNetX MNXR100078.
- Water + Guanosine 3,5-bis(diphosphate) → GDP + Diphosphate in the cytoplasm. guanosine-3,5-bis(diphosphate) 3-diphosphatase (EC 3.1.7.2), encoded by WP_003096603.1 or O1O_RS32840 or O1O_RS51150. MetaNetX MNXR69771.
- ATP + Pseudouridine ⇌ ADP + proton + Pseudouridine 5-phosphate in the cytoplasm. ATP:pseudouridine 5-phosphotransferase, encoded by O1O_RS42915.
- ADP + Reduced thioredoxin → dADP + Water + Oxidized thioredoxin in the cytoplasm. Ribonucleoside-Diphosphate Reductase (ADP) (EC 1.17.4.1), encoded by O1O_RS31715 or O1O_RS31710. KEGG R02017; MetaNetX MNXR104060.
- GDP + Reduced thioredoxin → dGDP + Water + Oxidized thioredoxin in the cytoplasm. Ribonucleoside-Diphosphate Reductase (GDP) (EC 1.17.4.1), encoded by O1O_RS31715 or O1O_RS31710. KEGG R02019; MetaNetX MNXR104062.
- Reduced thioredoxin + UDP → dUDP + Water + Oxidized thioredoxin in the cytoplasm. Ribonucleoside-Diphosphate Reductase (UDP) (EC 1.17.4.1), encoded by O1O_RS31715 or O1O_RS31710. KEGG R02018; MetaNetX MNXR104066.
- ATP + Reduced thioredoxin → dATP + Water + Oxidized thioredoxin in the cytoplasm. ribonucleoside-triphosphate reductase (ATP) (EC 1.17.4.2), encoded by O1O_RS56780. KEGG R02014; MetaNetX MNXR104070.
- GTP + Reduced thioredoxin → dGTP + Water + Oxidized thioredoxin in the cytoplasm. ribonucleoside-triphosphate reductase (GTP) (EC 1.17.4.2), encoded by O1O_RS56780. KEGG R02020; MetaNetX MNXR104073.
- ATP + proton + sulfate → 5-adenylyl sulfate(2-) + Diphosphate in the cytoplasm. Sulfate Adenylyltransferase (EC 2.7.7.4), encoded by 1131757.3.932_10.peg or 1131757.3.933_9.peg. KEGG R00529; MetaNetX MNXR104240.
- 5-adenylyl sulfate(2-) + ATP → ADP + proton + Phosphoadenosine phosphosulfate in the cytoplasm. Adenylyl-Sulfate Kinase (EC 2.7.1.25), encoded by 1131757.3.258.peg or 1131757.3.933_9.peg. Rhea 24155; KEGG R00509; MetaNetX MNXR95159.
- ATP + Thymidine → ADP + dTMP + proton in the cytoplasm. Thymidine Kinase (ATP:Thymidine) (EC 2.7.1.145, 2.7.1.21), encoded by WP_003112412.1. KEGG R01567; MetaNetX MNXR104885.
- ATP + UMP ⇌ ADP + UDP in the cytoplasm. UMP Kinase (EC 2.7.4.14, 2.7.4.22, 2.7.4.4), encoded by O1O_RS45030 or WP_003092485.1 or O1O_RS38180 or WP_003098317.1 or O1O_RS51140. KEGG R00158; MetaNetX MNXR105118.
- Cytidine + ITP(3-) → CMP + proton + IDP(3-) in the cytoplasm. ITPcytidine 5-phosphotransferase (EC 2.7.4.14), encoded by WP_003106707.1 or O1O_RS41075. MetaNetX MNXR73711.
- ATP + IDP(3-) ⇌ ADP + ITP(3-) in the cytoplasm. Nucleoside-Diphosphate Kinase (ATP:IDP) (EC 2.7.4.6), encoded by O1O_RS44415 or WP_003092811.1. Rhea 30350; KEGG R00722; MetaNetX MNXR101941.

Genes: 1131757.3.3126_17.peg, O1O_RS45030, WP_003092485.1, O1O_RS44785, O1O_RS55765, WP_003115517.1, O1O_RS47600, WP_003114341.1, O1O_RS50830, O1O_RS35600, WP_003112838.1, O1O_RS46055, O1O_RS51745, 1131757.3.258.peg, 1131757.3.933_9.peg, 1131757.3.3369.peg, WP_003093138.1, O1O_RS50620, O1O_RS38945, O1O_RS47775, O1O_RS46065, O1O_RS45275, O1O_RS36040, WP_003092065.1, WP_003106707.1, O1O_RS41075, O1O_RS33410, WP_003112641.1, O1O_RS45735, WP_003092017.1, O1O_RS51140, WP_003098317.1, O1O_RS38180, WP_003091125.1, O1O_RS46995, WP_003112412.1, O1O_RS36610, 1131757.3.3034_17.peg, O1O_RS33390, WP_003112635.1, O1O_RS56720, O1O_RS54250, O1O_RS54245, 1131757.3.3035_19.peg, O1O_RS44415, WP_003092811.1, 1131757.3.2995_16.peg, WP_003114659.1, WP_003091265.1, WP_003112492.1, WP_003096603.1, O1O_RS32840, O1O_RS51150, O1O_RS42915, O1O_RS31715, O1O_RS31710, O1O_RS56780, 1131757.3.932_10.peg, 1131757.3.1414_20.peg, WP_003095888.1, O1O_RS57810

Subsystem: Nucleotide interconversion